One subsystem of Model Exported from COBRA Toolbox (emilpaulitz/PCM), a genome-scale metabolic model of an organism or community that the file does not name: 8 reactions and 1 gene.

reaction | equation | compartment | EC | gene rule | PMID
2-isopentenyl-diphosphate:AMP delta2-isopentenyltransferase | Adenosine 5-monophosphate + 2 H+, proton + Dimethylallyl_diphosphate + 0.447731 prot_standard → Diphosphate, Pyrophosphate + N6-Prenyladenosine 5'-phosphate | chloroplast | 2.5.1.27 | - | -
isopentenyladenosine-5'-monophosphate,NADPH---hemoprotein reductase:oxygen oxidoreductase (trans-zeatin-riboside-monophosphate-forming) | O2, oxygen + H+, proton + [Reduced NADPH---hemoprotein reductase] + N6-Prenyladenosine 5'-phosphate + 0.447731 prot_standard → H2O, water + [Oxidized NADPH---hemoprotein reductase] + trans-Zeatin riboside monophosphate | chloroplast | 1.14.13.- | - | -
isopentenyladenosine-5'-monophosphate,NADPH---hemoprotein reductase:oxygen oxidoreductase (trans-zeatin-riboside-monophosphate-forming) (reversible) | H2O, water + [Oxidized NADPH---hemoprotein reductase] + trans-Zeatin riboside monophosphate + 0.447731 prot_standard → O2, oxygen + H+, proton + [Reduced NADPH---hemoprotein reductase] + N6-Prenyladenosine 5'-phosphate | chloroplast | 1.14.13.- | - | -
dimethylallyl-diphosphate:ATP dimethylallyltransferase | Adenosine 5-triphosphate + 4 H+, proton + Dimethylallyl_diphosphate + 0.974479 prot_G00093 → Diphosphate, Pyrophosphate + N6-Prenyladenosine 5'-triphosphate | chloroplast | 2.5.1.112 | ATShahdara_1G33100 | -
dimethylallyl-diphosphate:ADP dimethylallyltransferase | Adenosine 5-diphosphate + 3 H+, proton + Dimethylallyl_diphosphate + 0.910189 prot_G00093 → Diphosphate, Pyrophosphate + N6-Prenyladenosine 5'-diphosphate | chloroplast | 2.5.1.112 | ATShahdara_1G33100 | -
trans-Zeatin riboside monophosphate dephosphorylation (reversible) | Orthophosphate + 2 H+, proton + trans-Zeatin riboside + 0.447731 prot_standard → H2O, water + trans-Zeatin riboside monophosphate | chloroplast | - | - | -
trans-Zeatin riboside monophosphate dephosphorylation | H2O, water + trans-Zeatin riboside monophosphate + 0.447731 prot_standard → Orthophosphate + 2 H+, proton + trans-Zeatin riboside | chloroplast | - | - | -
trans-zeatin riboside transporter, precursor for zeatin/cytokininin production | trans-Zeatin riboside [chloroplast] → trans-Zeatin riboside [cytosol] | several | - | - | -

Subsystem: cytokinin biosynthesis